AGORA2 Staphylococcus aureus M0427: Pyrimidine catabolism
Organism: Staphylococcus aureus M0427
10 reactions and 4 genes.

reaction | equation | compartment | EC | gene rule | PMID
DCMPDA: DCMP Deaminase | dCMP + H2O + H+ <-> dUMP + Ammonium | cytosol | 3.5.4.12 | U11_RS11370 | -
NTD1: 5-Nucleotidase (dUMP) | dUMP + H2O -> Deoxyuridine + phosphate | cytosol | 3.1.3.5, 3.1.3.89 | U11_RS17070 | -
NTD2: 5-Nucleotidase (UMP) | H2O + UMP -> phosphate + Uridine | cytosol | 3.1.3.5 | U11_RS17070 | -
PYNP2r: Pyrimidine-Nucleoside Phosphorylase (Uracil) | phosphate + Uridine <-> alpha-D-Ribose 1-phosphate + uracil | cytosol | 2.4.2.2, 2.4.2.3 | U11_RS14125 | -
PYNP1r: pyrimidine nucleoside phosphorylase cytosine | cytosine + alpha-D-Ribose 1-phosphate <-> Cytidine + phosphate | cytosol | 2.4.2.2 | U11_RS14125 | -
CYTD: Cytidine Deaminase | Cytidine + H2O + H+ -> Ammonium + Uridine | cytosol | 3.5.4.5 | U11_RS11270 | -
NTD3: 5-Nucleotidase (dCMP) | dCMP + H2O -> Deoxycytidine + phosphate | cytosol | 3.1.3.5, 3.1.3.89 | U11_RS17070 | -
DCYTD: Deoxycytidine Deaminase | Deoxycytidine + H2O + H+ -> Deoxyuridine + Ammonium | cytosol | 3.5.4.5 | U11_RS11270 | -
NTD4: 5-Nucleotidase (CMP) | CMP + H2O -> Cytidine + phosphate | cytosol | 3.1.3.5, 3.1.3.91 | U11_RS17070 | -
NTD5: 5-Nucleotidase (dTMP) | dTMP + H2O -> phosphate + Thymidine | cytosol | 3.1.3.35, 3.1.3.5, 3.1.3.89 | U11_RS17070 | -